Fatty acid synthesis in an organism or community that the file does not name
Subsystem of Fatty acid oxidation (yun-vis/bionetdata), a genome-scale metabolic model of an organism or community that the file does not name. It holds 4 reactions.
The model file names no subsystems; reactions are grouped by the subsystem or pathway that their identifiers have in BiGG, VMH, KEGG or MetaCyc, so a group may be only a fragment of its pathway.

- atp[c] + coa[c] + ttdca[c] -> amp[c] + ppi[c] + tdcoa[c]. fatty-acid--CoA ligase (tetradecanoate), no gene assigned.
- atp[c] + coa[c] + hdca[c] -> amp[c] + ppi[c] + pmtcoa[c]. C160 fatty acid activation, no gene assigned.
- atp[c] + coa[c] + ocdca[c] -> amp[c] + ppi[c] + stcoa[c]. C180 fatty acid activation, no gene assigned.
- atp[c] + coa[c] + ocdcea[c] -> amp[c] + ppi[c] + odecoa[c]. C181 fatty acid activation, no gene assigned.